Transport, extracellular in an organism or community that the file does not name
Subsystem of Empty model structure (qLSLab/integrate), a genome-scale metabolic model of an organism or community that the file does not name. It holds 44 reactions and 74 genes.
The model file names no subsystems; reactions are grouped by the subsystem or pathway that their identifiers have in BiGG, VMH, KEGG or MetaCyc, so a group may be only a fragment of its pathway.

- pyruvatex [extracellular] + Hx [extracellular] -> Hc [cytosol] + pyruvatec [cytosol]. Pyruvate transport in via proton symport, encoded by G_ENSG00000118596 [HGNC:10928] or G_ENSG00000141526 [HGNC:10924] or G_ENSG00000155380 [HGNC:10922].
- spermidinec [cytosol] -> spermidinex [extracellular]. DMspermidine, no gene assigned.
- sperminec [cytosol] -> sperminex [extracellular]. DMspermine, no gene assigned.
- 5methylTHFc [cytosol] -> 5methylTHFx [extracellular]. Dm5methylTHF, encoded by G_ENSG00000110195 [HGNC:3791] or G_ENSG00000110203 [HGNC:3795].
- tmlysx [extracellular] -> tmlysc [cytosol]. ExTmlys, no gene assigned.
- glucosex [extracellular] -> glucosec [cytosol]. uptakeGlc, encoded by G_ENSG00000059804 [HGNC:11007] or G_ENSG00000100170 [HGNC:11036] or G_ENSG00000100191 [HGNC:11039] or G_ENSG00000105641 [HGNC:11040] or G_ENSG00000109667 [HGNC:13446] or G_ENSG00000115665 [HGNC:14025] or G_ENSG00000117394 [HGNC:11005] or G_ENSG00000117834 [HGNC:22146] or G_ENSG00000133460 [HGNC:14239] or G_ENSG00000136856 [HGNC:13812] or G_ENSG00000138074 [HGNC:11041] or G_ENSG00000140675 [HGNC:11037] or G_ENSG00000142583 [HGNC:11010] or G_ENSG00000146411 [HGNC:18067] or G_ENSG00000148942 [HGNC:28750] or G_ENSG00000151229 [HGNC:15956] or G_ENSG00000154025 [HGNC:23155] or G_ENSG00000158865 [HGNC:23091] or G_ENSG00000160326 [HGNC:11011] or G_ENSG00000163581 [HGNC:11006] or G_ENSG00000173262 [HGNC:18301] or G_ENSG00000181856 [HGNC:11009] or G_ENSG00000197241 [HGNC:13445] or G_ENSG00000197496 [HGNC:13444] or G_ENSG00000198743 [HGNC:11038] or G_ENSG00000256870 [HGNC:19119].
- O2x [extracellular] -> O2c [cytosol]. uptakeO2, no gene assigned.
- glutaminex [extracellular] -> glutaminec [cytosol]. uptakeGln, encoded by G_ENSG00000017483 [HGNC:18070] or G_ENSG00000111371 [HGNC:13447] or G_ENSG00000134294 [HGNC:13448] or G_ENSG00000139209 [HGNC:14679] or G_ENSG00000149150 [HGNC:9225] or G_ENSG00000174358 [HGNC:27960] or G_ENSG00000188338 [HGNC:18044] or G_ENSG00000268104 [HGNC:11047] or (G_ENSG00000147003 [HGNC:29437] and G_ENSG00000164363 [HGNC:26441]).
- tetrahydrobiopterinx [extracellular] -> tetrahydrobiopterinc [cytosol]. ExTetrahydrobiopterinc, no gene assigned.
- argininex [extracellular] -> argininec [cytosol]. ExArg, encoded by G_ENSG00000003989 [HGNC:11060] or G_ENSG00000139209 [HGNC:14679] or G_ENSG00000139514 [HGNC:11057] or G_ENSG00000165349 [HGNC:11061] or G_ENSG00000268104 [HGNC:11047].
- phenylalaninex [extracellular] -> phenylalaninec [cytosol]. ExPhe, encoded by G_ENSG00000112394 [HGNC:17027] or G_ENSG00000149150 [HGNC:9225] or G_ENSG00000167703 [HGNC:23087].
- isoleucinex [extracellular] -> isoleucinec [cytosol]. ExIle, encoded by G_ENSG00000149150 [HGNC:9225] or G_ENSG00000167703 [HGNC:23087].
- leucinex [extracellular] -> leucinec [cytosol]. ExLeu, encoded by G_ENSG00000149150 [HGNC:9225] or G_ENSG00000167703 [HGNC:23087].
- valinex [extracellular] -> valinec [cytosol]. ExVal, encoded by G_ENSG00000149150 [HGNC:9225] or G_ENSG00000167703 [HGNC:23087].
- methionine [extracellular] -> methioninec [cytosol]. ExMet, encoded by G_ENSG00000149150 [HGNC:9225] or G_ENSG00000167703 [HGNC:23087].
- serinex [extracellular] -> serinec [cytosol]. ExSer, encoded by G_ENSG00000017483 [HGNC:18070] or G_ENSG00000111371 [HGNC:13447] or G_ENSG00000123643 [HGNC:18761] or G_ENSG00000134294 [HGNC:13448] or G_ENSG00000139209 [HGNC:14679] or G_ENSG00000149150 [HGNC:9225] or G_ENSG00000268104 [HGNC:11047] or (G_ENSG00000130234 [HGNC:13557] and G_ENSG00000174358 [HGNC:27960]) or (G_ENSG00000147003 [HGNC:29437] and G_ENSG00000164363 [HGNC:26441]) or (G_ENSG00000147003 [HGNC:29437] and G_ENSG00000174358 [HGNC:27960]).
- glycinex [extracellular] -> glycinec [cytosol]. ExGly, encoded by G_ENSG00000017483 [HGNC:18070] or G_ENSG00000111371 [HGNC:13447] or G_ENSG00000123643 [HGNC:18761] or G_ENSG00000134294 [HGNC:13448] or G_ENSG00000139209 [HGNC:14679] or G_ENSG00000165970 [HGNC:11051] or G_ENSG00000186335 [HGNC:18762] or G_ENSG00000196517 [HGNC:11056] or G_ENSG00000268104 [HGNC:11047] or (G_ENSG00000130234 [HGNC:13557] and G_ENSG00000174358 [HGNC:27960]) or (G_ENSG00000147003 [HGNC:29437] and G_ENSG00000164363 [HGNC:26441]) or (G_ENSG00000147003 [HGNC:29437] and G_ENSG00000174358 [HGNC:27960]).
- asparaginex [extracellular] -> asparaginec [cytosol]. ExAsn, encoded by G_ENSG00000017483 [HGNC:18070] or G_ENSG00000111371 [HGNC:13447] or G_ENSG00000134294 [HGNC:13448] or G_ENSG00000139209 [HGNC:14679] or G_ENSG00000149150 [HGNC:9225] or G_ENSG00000188338 [HGNC:18044] or G_ENSG00000268104 [HGNC:11047] or (G_ENSG00000130234 [HGNC:13557] and G_ENSG00000174358 [HGNC:27960]) or (G_ENSG00000147003 [HGNC:29437] and G_ENSG00000164363 [HGNC:26441]) or (G_ENSG00000147003 [HGNC:29437] and G_ENSG00000174358 [HGNC:27960]).
- prolinex [extracellular] -> prolinec [cytosol]. ExPro, encoded by G_ENSG00000123643 [HGNC:18761] or G_ENSG00000186335 [HGNC:18762].
- palmitatex [extracellular] -> palmitatec [cytosol]. ExPalmitate, encoded by G_ENSG00000125166 [HGNC:4433] or G_ENSG00000130304 [HGNC:10995] or G_ENSG00000135218 [HGNC:1663] or G_ENSG00000167114 [HGNC:10998].
- carnitinec [cytosol] -> carnitinex [extracellular]. ExCarnitine, encoded by G_ENSG00000197375 [HGNC:10969].
- GSHx [extracellular] -> GSHc [cytosol]. ExGSH, no gene assigned.
- ureac [cytosol] -> ureax [extracellular]. DmUrea, encoded by G_ENSG00000132874 [HGNC:10919] or G_ENSG00000141469 [HGNC:10918].
- NH3c [cytosol] -> NH3x [extracellular]. ExNH3, no gene assigned.
- putrescinec [cytosol] <-> putrescinex [extracellular]. DmPutrescine, no gene assigned.
- guanidinoacetatec [cytosol] -> guanidinoacetatex [extracellular]. ExGA, no gene assigned.
- dihydrobiopterinc [cytosol] -> dihydrobiopterinx [extracellular]. ExDihydrobiopterinc, encoded by G_ENSG00000112759 [HGNC:11003] or G_ENSG00000174669 [HGNC:11004].
- H2Ox [extracellular] <-> H2Oc [cytosol]. ExH2O, encoded by G_ENSG00000103375 [HGNC:642] or G_ENSG00000135517 [HGNC:7103] or G_ENSG00000161798 [HGNC:638] or G_ENSG00000167580 [HGNC:634] or G_ENSG00000171885 [HGNC:637] or G_ENSG00000240583 [HGNC:633].
- CO2c [cytosol] -> CO2x [extracellular]. ExCO2, no gene assigned.
- alaninex [extracellular] -> alaninec [cytosol]. ExAla, encoded by G_ENSG00000003989 [HGNC:11060] or G_ENSG00000017483 [HGNC:18070] or G_ENSG00000111371 [HGNC:13447] or G_ENSG00000123643 [HGNC:18761] or G_ENSG00000134294 [HGNC:13448] or G_ENSG00000139209 [HGNC:14679] or G_ENSG00000139514 [HGNC:11057] or G_ENSG00000165349 [HGNC:11061] or G_ENSG00000180773 [HGNC:19660] or G_ENSG00000186335 [HGNC:18762] or G_ENSG00000188338 [HGNC:18044] or G_ENSG00000268104 [HGNC:11047] or (G_ENSG00000130234 [HGNC:13557] and G_ENSG00000174358 [HGNC:27960]) or (G_ENSG00000147003 [HGNC:29437] and G_ENSG00000164363 [HGNC:26441]) or (G_ENSG00000147003 [HGNC:29437] and G_ENSG00000174358 [HGNC:27960]).
- aspartatex [extracellular] -> aspartatec [cytosol]. ExAsp, encoded by G_ENSG00000079215 [HGNC:10941] or G_ENSG00000105143 [HGNC:10944] or G_ENSG00000106688 [HGNC:10939] or G_ENSG00000110436 [HGNC:10940] or G_ENSG00000162383 [HGNC:10945].
- creatininec [cytosol] -> creatininex [extracellular]. DmCreatinine, no gene assigned.
- histidinex [extracellular] -> histidinec [cytosol]. ExHis, encoded by G_ENSG00000139209 [HGNC:14679].
- carnosinex [extracellular] + Hx [extracellular] -> carnosinec [cytosol] + Hc [cytosol]. ExCarn, encoded by G_ENSG00000088386 [HGNC:10920].
- csnx [extracellular] -> csnc [cytosol]. ExCsn, encoded by G_ENSG00000174669 [HGNC:11004].
- lysinex [extracellular] -> lysinec [cytosol]. ExLys, encoded by G_ENSG00000003989 [HGNC:11060] or G_ENSG00000139209 [HGNC:14679] or G_ENSG00000139514 [HGNC:11057] or G_ENSG00000165349 [HGNC:11061].
- cysteinex [extracellular] -> cysteinec [cytosol]. ExCys, encoded by G_ENSG00000167703 [HGNC:23087].
- cyanx [extracellular] -> cyanc [cytosol]. ExCyan, no gene assigned.
- tcyntc [cytosol] -> tcyntx [extracellular]. ExTcynt, no gene assigned.
- tyrosinex [extracellular] -> tyrosinec [cytosol]. ExTyr, encoded by G_ENSG00000112394 [HGNC:17027].
- threoninex [extracellular] -> threoninec [cytosol]. ExThr, encoded by G_ENSG00000149150 [HGNC:9225].
- tryptophanx [extracellular] -> tryptophanc [cytosol]. ExTrp, encoded by G_ENSG00000103257 [HGNC:11063].
- anthc [cytosol] -> anthx [extracellular]. ExAnth, no gene assigned.
- Thymidine [extracellular] -> Thymidine [cytosol]. Thymd Transport, encoded by G_ENSG00000112759 [HGNC:11003] or G_ENSG00000174669 [HGNC:11004].